One subsystem of JX_bin_19_pep (JianfengLiu1/Biohydrogen_GEMs_iMeta), a genome-scale metabolic model of an organism or community that the file does not name: 15 reactions and 7 genes.
The model file names no subsystems; reactions are grouped by the subsystem or pathway that their identifiers have in BiGG, VMH, KEGG or MetaCyc, so a group may be only a fragment of its pathway.

reaction | equation | compartment | EC | gene rule | PMID
Homoserine O trans acetylase | Acetyl-CoA + L-Homoserine → O Acetyl L homoserine + Coenzyme A | cytosol | 2.3.1.31 | JX_bin_19_GM000627 | -
Metb1 (rev) | O Acetyl L homoserine + L-Cysteine ⇌ Acetate + L-Cystathionine + H+ | cytosol | 2.5.1.48 | - | -
Cystathionine g lyase | L-Cystathionine + H2O → 2-Oxobutanoate + L-Cysteine + Ammonium | cytosol | 4.4.1.1 | - | -
Cystathionine b-lyase | L-Cystathionine + H2O → L-Homocysteine + Ammonium + Pyruvate | cytosol | 4.4.1.8 | - | -
Adenosylhomocysteinase | S-Adenosyl-L-homocysteine + H2O ⇌ Adenosine + L-Homocysteine | cytosol | 3.3.1.1 | JX_bin_19_GM000959 | -
Cystathionine beta synthase | L-Homocysteine + L-Serine → L-Cystathionine + H2O | cytosol | 4.2.1.22 | JX_bin_19_GM000644 | -
Homocysteine S-methyltransferase | S-Adenosyl-L-methionine + L-Homocysteine → S-Adenosyl-L-homocysteine + H+ + L-Methionine | cytosol | 2.1.1.10 | JX_bin_19_GM000818 or JX_bin_19_GM000935 | -
S-adenosylhomocysteine nucleosidase | S-Adenosyl-L-homocysteine + H2O → Adenine + S-Ribosyl-L-homocysteine | cytosol | 3.2.2.9 | JX_bin_19_GM000959 | -
S-ribosylhomocysteine cleavage enzyme | S-Ribosyl-L-homocysteine → 4,5-dihydroxy-2,3-pentanedione + L-Homocysteine | cytosol | 4.4.1.21 | JX_bin_19_GM000958 | -
4,5-dihydroxy-2,3-pentanedione cyclization (spontaneous) | 4,5-dihydroxy-2,3-pentanedione → H2O + 4-hydroxy-5-methyl-3(2H)-furanone | cytosol | - | none (spontaneous) | -
Methionine synthase | 5-Methyltetrahydrofolate + L-Homocysteine → H+ + L-Methionine + 5,6,7,8-Tetrahydrofolate | cytosol | 2.1.1.13 | JX_bin_19_GM000935 | -
Methionine adenosyltransferase | ATP + H2O + L-Methionine → S-Adenosyl-L-methionine + Phosphate + Diphosphate | cytosol | 2.5.1.6 | JX_bin_19_GM000840 | -
Homoserine O-succinyltransferase | L-Homoserine + Succinyl-CoA → Coenzyme A + O-Succinyl-L-homoserine | cytosol | 2.3.1.46 | JX_bin_19_GM000627 | -
O succinylhomoserine lyase  elimination   reversible | H2O + O-Succinyl-L-homoserine → 2-Oxobutanoate + H+ + Ammonium + Succinate | cytosol | 2.5.1.48, 4.2.99.9 | - | -
O succinylhomoserine lyase  H2S | Hydrogen sulfide + O-Succinyl-L-homoserine → L-Homocysteine + Succinate | cytosol | 2.5.1.-, 2.5.1.48 | - | -

Subsystem: Methionine Metabolism